Ubiquinone Biosynthesis in Pseudoalteromonas translucida TAC125
Subsystem of Pseudoalteromonas haloplanktis TAC125 SEED model (ModelSEED/ProjectNotebooks), a genome-scale metabolic model of Pseudoalteromonas translucida TAC125. It holds 7 reactions and 9 genes.

reaction | equation | compartment | EC | gene rule | PMID
Hydroxybenzoate octaprenyltransferase | 4-Hydroxybenzoate + Farnesylfarnesylgeraniol -> PPi + 3-Octaprenyl-4-hydroxybenzoate | cytosol | 2.5.1.- | peg.2323 | -
Octaprenyl-hydroxybenzoate decarboxylase | H+ + 3-Octaprenyl-4-hydroxybenzoate -> CO2 + 2-Octaprenylphenol | cytosol | 4.1.1.- | peg.195 or peg.2311 | -
rxn03394 | NADPH + O2 + H+ + 2-Octaprenylphenol -> H2O + NADP + 2-Octaprenyl-6-hydroxyphenol | cytosol | 1.14.13.- | peg.2669 | -
2-octaprenyl-6-hydroxyphenol methylase | S-Adenosyl-L-methionine + 2-Octaprenyl-6-hydroxyphenol <-> S-Adenosyl-homocysteine + H+ + 2-Octaprenyl-6-methoxyphenol | cytosol | 2.1.1.64 | peg.2115 | -
2-octaprenyl-6-methoxyphenol hydroxylase | O2 + 2-Octaprenyl-6-methoxyphenol -> H2O + 2-Octaprenyl-6-methoxy-1,4-benzoquinone | cytosol | - | peg.536 | -
rxn03397 | S-Adenosyl-L-methionine + 2-Octaprenyl-6-methoxy-1,4-benzoquinone -> S-Adenosyl-homocysteine + H+ + 2-Octaprenyl-3-methyl-6-methoxy-1,4-benzoquinone | cytosol | 2.1.1.- | peg.2667 | -
2-Octaprenyl-3-methyl-6-methoxy-1,4-benzoquinone ,NADPH2:oxygen | NADPH + O2 + 2-Octaprenyl-3-methyl-6-methoxy-1,4-benzoquinone -> H2O + NADP + 2-Octaprenyl-3-methyl-5-hydroxy-6-methoxy-1,4-benzoquinone | cytosol | 1.14.13.- | peg.537 or peg.900 | -